AGORA2 Pseudomonas aeruginosa MPAO1 P1: Vitamin A metabolism
Organism: Pseudomonas aeruginosa MPAO1 P1
7 reactions and 14 genes.
Reactions are grouped by the subsystem they have in other AGORA2 strains.

1. Beta-Carotene Dioxygenase, EC 1.13.11.63, 1.14.99.36
   beta-carotene + O2 => 2 All-trans-Retinal  (cytoplasm)
   Genes: O1O_RS48920

2. Retinal Dehydrogenase, EC 1.2.1.36
   Water + Nicotinamide adenine dinucleotide + All-trans-Retinal => 2 proton + Nicotinamide adenine dinucleotide - reduced + all-trans-retinoate  (cytoplasm)
   Genes: O1O_RS37515

3. Retinol Dehydrogenase (All-Trans), EC 1.1.1.1, 1.1.1.105
   Nicotinamide adenine dinucleotide + All-trans-Retinol <=> proton + Nicotinamide adenine dinucleotide - reduced + All-trans-Retinal  (cytoplasm)
   Genes: O1O_RS43055 or WP_003113749.1 or WP_003113026.1 or O1O_RS41635 or O1O_RS47715 or WP_003113628.1 or O1O_RS43845 or O1O_RS48170 or O1O_RS31755

4. Retinol Isomerase (11-Cis), EC 5.2.1.7
   All-trans-Retinol <=> 11-cis-retinol  (cytoplasm)
   Genes: WP_003100513.1

5. Long-Chain-Alcohol O-Fatty-Acyltransferase, EC 2.3.1.75, 2.3.1.76, 2.3.1.135
   Palmitoyl-CoA (n-C16:0CoA) + 11-cis-retinol <=> 11-Cis-Retinyl-Palmitate + Coenzyme A  (cytoplasm)
   Genes: WP_003114221.1 or O1O_RS49335

6. Acyl-CoA:retinol O-acyltransferase
   Acyl coenzyme A + All-trans-Retinol <=> Retinyl Ester + Coenzyme A + proton  (cytoplasm)
   Genes: O1O_RS49335 or WP_003114221.1

7. retinal:NAD+ oxidoreductase
   9-cis-Retinal + Water + Nicotinamide adenine dinucleotide <=> 9-cis-retinoate + 2 proton + Nicotinamide adenine dinucleotide - reduced  (cytoplasm)
   Genes: O1O_RS37515